One subsystem of Model Exported from COBRA Toolbox (LucianaMartins26/DielModels), a genome-scale metabolic model of Arabidopsis thaliana: 21 reactions and 43 genes.

- Isopentenyl diphosphate + trans,trans-Farnesyl diphosphate <=> Pyrophosphate_c + trans,trans,cis-Geranylgeranyl diphosphate in the unknownCompartment3. dehydrodolichyl diphosphate synthase / DEDOL-PP synthase (DPS) (EC 2.5.1.-, 2.5.1.31), encoded by SPS2 or ABC4 or SPS1 or CPT or COS1 or COX10 or cPT4.
- Isopentenyl diphosphate + trans,trans,cis-Geranylgeranyl diphosphate <=> Dehydrodolichol diphosphate + Pyrophosphate_c in the unknownCompartment3. geranylgeranyl transferase type II beta subunit, putative / RAB geranylgeranyltransferase beta subunit, putative (EC 2.5.1.-), encoded by SPS2 or ABC4 or SPS1 or COS1 or COX10.
- G00011 + 4 H2O_c <=> 4 D-Mannose + G00012 in the unknownCompartment3. glycoside hydrolase family 47 protein (EC 3.2.1.113), encoded by MNS3.
- G00012 + UDP-N-acetyl-D-glucosamine <=> G00013 + UDP in the unknownCompartment3. alpha-1,3-mannosyl-glycoprotein beta-1,2-N-acetylglucosaminyltransferase, putative (EC 2.4.1.101), encoded by CGL1.
- G00013 + 2 H2O_c => 2 D-Mannose + G00014 in the unknownCompartment3. glycosyl hydrolase family 38 (alpha-mannosidase) (EC 3.2.1.114), encoded by GMII.
- G10526 + GDP-D-mannose => G00006 + GDP in the unknownCompartment3. glycosyl transferase family 1 protein (EC 2.4.1.131), no gene assigned.
- Dolichyl phosphate D-mannose + G00006 => Dolichyl phosphate + G10595 in the unknownCompartment3. alpha-1,3-mannosyltransferase (EC 2.4.1.-), encoded by CALS1 or AT1G11880 or COBRAProtein443 or FUT6 or EBS3 or EBS1 or FUT13 or AT1G78800 or FUT2 or CALS5 or FUT10 or FUT5 or LEW3 or AT2G44660 or GAUT9 or QUA1 or SQD2 or ALG10 or AT5G14850 or PNT1 or AT5G38460.
- Dolichyl phosphate + UDP-glucose <=> Dolichyl beta-D-glucosyl phosphate + UDP in the unknownCompartment3. glycosyl transferase family 2 protein (EC 2.4.1.117), encoded by AT2G39630.
- Dolichyl phosphate + GDP-mannose => Dolichyl phosphate D-mannose + GDP in the unknownCompartment3. dolichyl-phosphate beta-D-mannosyltransferase, putative / dolichol-phosphate mannosyltransferase, putative / mannose-P-dolichol synthase, putative (EC 2.4.1.83), encoded by DPMS1.
- Dolichyl phosphate D-mannose + G10595 => Dolichyl phosphate + G10596 in the unknownCompartment3. curculin-like (mannose-binding) lectin family protein (EC 2.4.1.-), encoded by CALS1 or AT1G11880 or COBRAProtein443 or FUT6 or EBS3 or EBS1 or FUT13 or AT1G78800 or FUT2 or CALS5 or FUT10 or FUT5 or LEW3 or AT2G44660 or GAUT9 or QUA1 or SQD2 or ALG10 or AT5G14850 or PNT1 or AT5G38460.
- Dolichyl phosphate + UDP-N-acetyl-D-glucosamine => N-Acetyl-D-glucosaminyldiphosphodolichol + UMP in the unknownCompartment3. UDP-GlcNAc:dolichol phosphate N-acetylglucosamine-1-phosphate transferase (EC 2.7.8.15), encoded by GPT or AT3G57220.
- N-Acetyl-D-glucosaminyldiphosphodolichol + UDP-N-acetyl-D-glucosamine => N,N'-Chitobiosyldiphosphodolichol + UDP in the unknownCompartment3. glycosyltransferase family protein 28 (EC 2.4.1.141), encoded by AT4G16710 or AT4G18230.
- GDP-D-mannose + N,N'-Chitobiosyldiphosphodolichol => G00003 + GDP in the unknownCompartment3. glycosyl transferase family 1 protein (EC 2.4.1.142), encoded by AT1G16570.
- G00003 + GDP-D-mannose => G00004 + GDP in the unknownCompartment3. glycosyl transferase family 1 protein (EC 2.4.1.132), encoded by AT1G78800.
- Dolichyl phosphate D-mannose + G10597 => Dolichyl phosphate + G00007 in the unknownCompartment3. curculin-like (mannose-binding) lectin family protein (EC 2.4.1.-), encoded by CALS1 or AT1G11880 or COBRAProtein443 or FUT6 or EBS3 or EBS1 or FUT13 or AT1G78800 or FUT2 or CALS5 or FUT10 or FUT5 or LEW3 or AT2G44660 or GAUT9 or QUA1 or SQD2 or ALG10 or AT5G14850 or PNT1 or AT5G38460.
- Dolichyl D-glucosyl phosphate + G00007 => Dolichyl phosphate + G10598 in the unknownCompartment3. ALG6, ALG8 glycosyltransferase family (EC 2.4.1.-), encoded by CALS1 or AT1G11880 or COBRAProtein443 or FUT6 or EBS3 or EBS1 or FUT13 or AT1G78800 or FUT2 or CALS5 or FUT10 or FUT5 or LEW3 or AT2G44660 or GAUT9 or QUA1 or SQD2 or ALG10 or AT5G14850 or PNT1 or AT5G38460.
- Dolichyl D-glucosyl phosphate + G10598 => Dolichyl phosphate + G10599 in the unknownCompartment3. ALG6, ALG8 glycosyltransferase family protein (EC 2.4.1.-), encoded by CALS1 or AT1G11880 or COBRAProtein443 or FUT6 or EBS3 or EBS1 or FUT13 or AT1G78800 or FUT2 or CALS5 or FUT10 or FUT5 or LEW3 or AT2G44660 or GAUT9 or QUA1 or SQD2 or ALG10 or AT5G14850 or PNT1 or AT5G38460.
- Dolichyl D-glucosyl phosphate + G10599 => Dolichyl phosphate + G00008 in the unknownCompartment3. expressed protein (EC 2.4.1.-), encoded by CALS1 or AT1G11880 or COBRAProtein443 or FUT6 or EBS3 or EBS1 or FUT13 or AT1G78800 or FUT2 or CALS5 or FUT10 or FUT5 or LEW3 or AT2G44660 or GAUT9 or QUA1 or SQD2 or ALG10 or AT5G14850 or PNT1 or AT5G38460.
- G00008 + Protein asparagine => Dolichyl diphosphate + G00009 in the unknownCompartment3. ribophorin I family protein (EC 2.4.1.119), encoded by ATDAD1 or AT1G76400 or DGL1.
- Dolichyl diphosphate + H2O_c => Dolichyl phosphate + Orthophosphate_c in the unknownCompartment3. phosphatidic acid phosphatase (PAP2)-related (EC 3.6.1.43), encoded by LPPgamma.
- G00009 + H2O_c => D-Glucose + G00171 in the unknownCompartment3. alpha-glucosidase, putative (EC 3.2.1.106), encoded by AT1G24320.

Subsystem: N-Glycan biosynthesis